One subsystem of EMBL GEMs Oxalobacter formigenes HOxBLS, a genome-scale metabolic model of Oxalobacter formigenes HOxBLS: 9 reactions and 7 genes.
The model file names no subsystems; reactions are grouped by the subsystem or pathway that their identifiers have in BiGG, VMH, KEGG or MetaCyc, so a group may be only a fragment of its pathway.

reaction | equation | compartment | EC | gene rule | PMID
Alanine racemase | L-Alanine <=> D-Alanine | cytosol | 5.1.1.1 | WP_005876574.1 | -
D-Amino acid dehydrogenase | D-Alanine + FAD + H2O => FADH2 + Ammonium + Pyruvate | cytosol | 1.4.99.1 | WP_005878117.1 | -
L-alanine transaminase | 2-Oxoglutarate + L-Alanine <=> L-Glutamate + Pyruvate | cytosol | 2.6.1.2 | WP_005876213.1 | -
Aspartate transaminase | 2-Oxoglutarate + L-Aspartate <=> L-Glutamate + Oxaloacetate | cytosol | 2.6.1.1 | WP_005875888.1 or WP_005876213.1 | -
Aspartate semialdehyde dehydrogenase  irreversible | 4-Phospho-L-aspartate + H+ + NADPH => L-Aspartate 4-semialdehyde + NADP+ + Phosphate | cytosol | 1.2.1.11 | WP_005877691.1 | -
L-asparaginase | L-Asparagine + H2O => L-Aspartate + Ammonium | periplasm | 3.5.1.38 | WP_005878281.1 | -
L-asparaginase | L-Asparagine + H2O => L-Aspartate + Ammonium | cytosol | 3.5.1.38 | WP_005878281.1 | -
Asparagine synthetase | L-Aspartate + ATP + Ammonium => AMP + L-Asparagine + H+ + Diphosphate | cytosol | 6.3.1.1 | WP_005878281.1 | -
L-aspartate oxidase | L-Aspartate + H2O + O2 => Hydrogen peroxide + Ammonium + Oxaloacetate | cytosol | 1.4.3.2 | WP_005876529.1 | -

Genes: WP_005876574.1, WP_005876213.1, WP_005877691.1, WP_005878281.1, WP_005876529.1, WP_005875888.1, WP_005878117.1

Subsystem: Alanine and Aspartate Metabolism